Model Exported from COBRA Toolbox (emilpaulitz/PCM): MetaCyc:purine deoxyribonucleosides salvage
Organism: an organism or community that the file does not name
3 reactions and 3 genes.

1. ATP:dAMP phosphotransferase, EC 2.7.4.3
   Adenosine 5-triphosphate + dAMP ⇌ Adenosine 5-diphosphate + dADP  (chloroplast)
   Genes: LOC113355935

2. ATP:dADP phosphotransferase, EC 2.7.4.6
   Adenosine 5-triphosphate + dADP → Adenosine 5-diphosphate + dATP  (chloroplast)
   Genes: LOC113276495 or LOC113281551

3. ATP:dGDP phosphotransferase, EC 2.7.4.6
   Adenosine 5-triphosphate + H+, proton + dGDP → Adenosine 5-diphosphate + dGTP  (chloroplast)
   Genes: LOC113276495 or LOC113281551

Genes: LOC113276495, LOC113281551, LOC113355935